487514.18 (emmamglass/ProbioticsAndWomensHealth): Pyrimidine metabolism
Organism: Mycobacterium kyorinense
46 reactions and 62 genes.
The model file names no subsystems; reactions are grouped by the subsystem or pathway that their identifiers have in BiGG, VMH, KEGG or MetaCyc, so a group may be only a fragment of its pathway.
Gene identifiers with a prefix, such as mnv:MNVI_36890, appear to be sequence matches in KEGG and can belong to other species.

- Orotidylic acid + H+ → CO2 + UMP in the cytosol. ODCase (EC 4.1.1.23), encoded by mnv:MNVI_36890.
- ATP + H+ + UMP ⇌ ADP + UDP in the cytosol. Ump Kinase (EC 2.7.4.14, 2.7.4.22, 2.7.4.4), encoded by mfj:MFLOJ_16130 or mxe:MYXE_26590.
- H2O + UMP → Uridine + Phosphate in the cytosol. Rxnqt-4150 (EC 3.1.3.5), encoded by bana:BARAN1_0251.
- H2O + H+ + Cytidine ⇌ NH3 + Uridine in the cytosol. Cytidine Deaminase (EC 3.5.4.5), encoded by mnv:MNVI_27390 or dau:Daud_2046.
- Hydracrylic acid + NADP ⇌ 3-Oxopropanoate + NADPH + H+ in the cytosol. 3-Hydroxypropionate:Nadp+ Oxidoreductase (EC 1.1.1.-, 1.1.1.298), encoded by ksd:KS2013_198 or nib:GU926_07465 or gba:J421_2815 or tum:CBW65_02140 or brc:BCCGELA001_10820 or afo:Afer_1363 or cyn:Cyan7425_1650.
- (2Z)-3-aminoprop-2-enoate + H2O + H+ ⇌ NH3 + 3-Oxopropanoate in the cytosol. R09983 (EC 3.5.1.-), encoded by kbs:EPA93_10720.
- H2O + 2 ATP + L-Glutamine + H2CO3 → 2 ADP + Phosphate + L-Glutamate + 2 H+ + Carbamoylphosphate in the cytosol. CARBPSYN-RXN (EC 6.3.5.5), encoded by mxe:MYXE_29280 or fsy:FsymDg_3316 or haxi:HAALTHF_04080n or mxe:MYXE_29290.
- Carbamoylphosphate + L-Aspartate → N-Carbamoyl-L-aspartate + Phosphate + H+ in the cytosol. ASPCARBTRANS-RXN (EC 2.1.3.2), encoded by mnv:MNVI_36830.
- H+ + N-Carbamoyl-L-aspartate ⇌ H2O + S-Dihydroorotate in the cytosol. Dihydroorotase (EC 3.5.2.3), encoded by mpa:MAP_1116.
- S-Dihydroorotate + Chinone ⇌ Orotate + Quinol in the cytosol. (S)-dihydroorotate:quinone oxidoreductase (EC 1.3.5.2), encoded by mhad:B586_10495.
- PPi + H+ + Orotidylic acid ⇌ PRPP + Orotate in the cytosol. OPRT (EC 2.4.2.10), encoded by mnv:MNVI_21360.
- Uracil + PRPP → PPi + H+ + UMP in the cytosol. UMP diphosphorylase (EC 2.4.2.9), encoded by mfj:MFLOJ_12010 or mnv:MNVI_27510.
- 5-Methylcytosine + H2O + H+ ⇌ Thymine + NH3 in the cytosol. 5-Methylcytosine aminohydrolase (EC 3.5.4.1), encoded by sfa:Sfla_2548.
- Thymidine + Phosphate ⇌ deoxyribose-1-phosphate + Thymine in the cytosol. Thymidine:Phosphate Deoxy-Alpha-D-Ribosyltransferase (EC 2.4.2.2, 2.4.2.4), encoded by mnv:MNVI_27400.
- Deoxyuridine + Phosphate ⇌ Uracil + deoxyribose-1-phosphate in the cytosol. deoxyuridine:orthophosphate 2-deoxy-D-ribosyltransferase (EC 2.4.2.1, 2.4.2.23, 2.4.2.3), encoded by mnv:MNVI_27400 or mxe:MYXE_37780.
- O2 + Uracil + FMNH2 → (2Z)-3-(carbamoylamino)prop-2-eneperoxoic acid + FMN in the cytosol. Uracil,Fmnh2:Oxygen Oxidoreductase (Uracil Hydroxylating, Ring-Opening) (EC 1.14.99.46), encoded by pdx:Psed_6730 or hea:HL652_16070 or psea:WY02_01035 or avi:Avi_7126 or xyk:GT347_11520.
- H2O + (2Z)-3-(carbamoylamino)prop-2-eneperoxoic acid ⇌ (2Z)-3-aminoprop-2-eneperoxoic acid + H+ + Carbamate in the cytosol. (Z)-3-ureidoacrylate-peracid amidohydrolase (EC 3.5.1.-, 3.5.1.110), encoded by cai:Caci_8742.
- Uracil + ribose-5-phosphate ⇌ Pseudouridine 5'-phosphate + H2O in the cytosol. 5-ribosyluracil 5-phosphate synthetase (EC 3.2.-.-, 4.2.1.70), encoded by mnv:MNVI_27620.
- Cytosine + H2O + H+ → NH3 + Uracil in the cytosol. Cytosine aminohydrolase (EC 3.5.4.1), encoded by sfa:Sfla_2548.
- UppppU + H2O → UTP + H+ + UMP in the cytosol. P1,P4-Bis(5'-Uridyl)-Tetraphosphate Uridylohydrolase (EC 3.6.1.17), encoded by lmu:LBLM1_00765 or ruk:A4V00_00475.
- ATP + UDP ⇌ ADP + UTP in the cytosol. ATP:UDP phosphotransferase (EC 2.7.4.6), encoded by mkn:MKAN_05350.
- H2O + ATP + L-Glutamine + UTP → ADP + Phosphate + L-Glutamate + CTP + 2 H+ in the cytosol. CTP synthase (EC 6.3.4.2), encoded by mxe:MYXE_26670.
- ATP + CDP ⇌ ADP + CTP in the cytosol. ATP:CDP phosphotransferase (EC 2.7.4.6), encoded by mkn:MKAN_05350.
- H2O + CTP + H+ ⇌ NH3 + UTP in the cytosol. CTP aminohydrolase (EC 3.5.4.13), encoded by mxe:MYXE_44980.
- ATP + NH3 + UTP → ADP + Phosphate + CTP + 2 H+ in the cytosol. Utp:Ammonia Ligase (Adp-Forming) (EC 6.3.4.2), encoded by mxe:MYXE_26670.
- 2'-Deoxy-5-hydroxymethylcytidine-5'-diphosphate + ATP ⇌ 2'-Deoxy-5-hydroxymethylcytidine-5'-triphosphate + ADP in the cytosol. Atp:2'-Deoxy-5-Hydroxymethylcytidine-5'-Diphosphate Phosphotransferase (EC 2.7.4.6), encoded by mkn:MKAN_05350.
- ATP + CMP + H+ ⇌ ADP + CDP in the cytosol. Cytidylate Kinase (EC 2.7.4.14, 2.7.4.25), encoded by mxe:MYXE_26590.
- CDP + trdrd ⇌ dCDP + H2O + trdox in the cytosol. 2'-Deoxycytidine diphosphate:oxidized-thioredoxin 2'-oxidoreductase (EC 1.17.4.1), encoded by pzi:CWO85_01355 or mkr:MKOR_38700 or mxe:MYXE_46320 or mnv:MNVI_30630 or oat:OAN307_c37770 or mxe:MYXE_34590.
- ATP + dCDP ⇌ dCTP + ADP in the cytosol. Dcdp Phosphotransferase (EC 2.7.4.6), encoded by mkn:MKAN_05350.
- H2O + H+ + dCTP ⇌ NH3 + dUTP in the cytosol. Dctp Deaminase (EC 3.5.4.13), encoded by mxe:MYXE_44980.
- dUTP + H2O → PPi + 2 H+ + dUMP in the cytosol. Dutp Pyrophosphatase (EC 3.6.1.19, 3.6.1.23), encoded by mxe:MYXE_13260 or mnv:MNVI_03230 or gct:GC56T3_0826 or mcz:BN45_51076.
- dUMP + ATP + H+ ⇌ ADP + dUDP in the cytosol. ATP:dUMP phosphotransferase (EC 2.7.4.4, 2.7.4.9), encoded by ace:Acel_1971 or mnv:MNVI_28330 or sro:Sros_9221.
- UDP + trdrd ⇌ dUDP + trdox + H2O in the cytosol. 2'-Deoxyuridine 5'-diphosphate:oxidized-thioredoxin (EC 1.17.4.1), encoded by pzi:CWO85_01355 or mkr:MKOR_38700 or mxe:MYXE_46320 or mnv:MNVI_30630 or oat:OAN307_c37770 or mxe:MYXE_34590.
- ATP + dUDP ⇌ ADP + dUTP in the cytosol. Dudp Phosphotransferase (EC 2.7.4.6), encoded by mkn:MKAN_05350.
- NADPH + H+ + trdox ⇌ NADP + trdrd in the cytosol. Thioredoxin Reductase (Nadph) (EC 1.6.4.5, 1.8.1.9), encoded by mdu:MDUV_16140 or buq:AC233_08450 or als:DJ013_09875 or myn:MyAD_13165 or mhad:B586_16720 or len:LEP3755_57220 or mshg:MSG_04974 or mhas:MHAS_04235.
- H2O + dUMP → Phosphate + Deoxyuridine in the cytosol. 5'-Nucleotidase (Dump) (EC 3.1.3.5), encoded by bana:BARAN1_0251.
- H2O + H+ + Deoxycytidine ⇌ NH3 + Deoxyuridine in the cytosol. Deoxycytidine aminohydrolase (EC 3.5.4.14, 3.5.4.5), encoded by mnv:MNVI_27390 or dau:Daud_2046.
- 5-10-Methylenetetrahydrofolate + dUMP + FADH2 ⇌ FAD + Tetrahydrofolate + dTMP in the cytosol. 5,10-Methylenetetrahydrofolate,Nadph:Dump C-Methyltransferase (EC 2.1.1.148), encoded by mxe:MYXE_31810.
- dTMP + ATP + H+ ⇌ dTDP + ADP in the cytosol. Thymidylate Kinase (EC 2.7.4.12, 2.7.4.13, 2.7.4.9), encoded by ace:Acel_1971 or mnv:MNVI_28330 or sro:Sros_9221.
- ATP + dTDP ⇌ ADP + TTP in the cytosol. Dtdp Phosphotransferase (EC 2.7.4.6), encoded by mkn:MKAN_05350.
- H2O + dTMP → Phosphate + Thymidine in the cytosol. 5'-nucleotidase (dTMP) (EC 3.1.3.35, 3.1.3.5), encoded by bana:BARAN1_0251.
- 5-10-Methylenetetrahydrofolate + dUMP → dTMP + Dihydrofolate in the cytosol. 5,10-Methylenetetrahydrofolate:dUMP C-methyltransferase (EC 2.1.1.45), encoded by mrh:MycrhN_5638.
- dCMP + ATP + H+ ⇌ ADP + dCDP in the cytosol. Cytidylate Kinase (EC 2.7.4.14, 2.7.4.25), encoded by mxe:MYXE_26590.
- H2O + dCMP → Deoxycytidine + Phosphate in the cytosol. 5'-Nucleotidase (Dcmp) (EC 3.1.3.-, 3.1.3.5), encoded by bana:BARAN1_0251.
- H2O + CMP → Cytidine + Phosphate in the cytosol. Cytidine-5'-Monophosphate Phosphohydrolase (EC 3.1.3.5, 3.1.3.91), encoded by bana:BARAN1_0251.
- (2Z)-3-(carbamoylamino)prop-2-enoate + H2O → (2Z)-3-aminoprop-2-enoate + H+ + Carbamate in the cytosol. Ureidoacrylate Amidohydrolase (EC 3.5.1.110), encoded by cai:Caci_8742.